A KEGG organism pathway
Organism: Shewanella baltica OS223 (Prokaryotes > Bacteria > other Gammaproteobacteria > Shewanella)
Projected from a reference pathway through KEGG orthologs, so not all of it need apply to this organism.

## Reaction sequence 1 (genes listed for only part of it)
1. GTP => Formamidopyrimidine nucleoside triphosphate. GTP + H2O <=> Formamidopyrimidine nucleoside triphosphate (R00428, EC 3.5.4.16). Catalysed by GTP cyclohydrolase IA: Sbal223_0397.
2. Formamidopyrimidine nucleoside triphosphate => 2,5-Diaminopyrimidine nucleoside triphosphate. Formamidopyrimidine nucleoside triphosphate + H2O <=> 2,5-Diaminopyrimidine nucleoside triphosphate + Formate (R05046, EC 3.5.4.16). Catalysed by GTP cyclohydrolase IA: Sbal223_0397.
3. 2,5-Diaminopyrimidine nucleoside triphosphate <=> 2,5-Diamino-6-(5'-triphosphoryl-3',4'-trihydroxy-2'-oxopentyl)-amino-4-oxopyrimidine (R05048, EC 3.5.4.16). Catalysed by GTP cyclohydrolase IA: Sbal223_0397.
4. 2,5-Diamino-6-(5'-triphosphoryl-3',4'-trihydroxy-2'-oxopentyl)-amino-4-oxopyrimidine => 7,8-Dihydroneopterin 3'-triphosphate. 7,8-Dihydroneopterin 3'-triphosphate + H2O <=> 2,5-Diamino-6-(5'-triphosphoryl-3',4'-trihydroxy-2'-oxopentyl)-amino-4-oxopyrimidine (R04639, EC 3.5.4.16). Catalysed by GTP cyclohydrolase IA: Sbal223_0397.
5. 7,8-Dihydroneopterin 3'-triphosphate => Dihydroneopterin phosphate. Reaction R04638. No gene is listed for this step.
6. Dihydroneopterin phosphate => 7,8-Dihydroneopterin. Reaction R04621. No gene is listed for this step.
- Alternative to steps 5-6: 7,8-Dihydroneopterin 3'-triphosphate => 7,8-Dihydroneopterin. 7,8-Dihydroneopterin 3'-triphosphate + 3 H2O <=> 7,8-Dihydroneopterin + 3 Orthophosphate (R04620, EC 3.1.3.1). Catalysed by alkaline phosphatase: Sbal223_0686, Sbal223_0832, Sbal223_0685; alkaline phosphatase D: Sbal223_3587.
7. 7,8-Dihydroneopterin => 6-(Hydroxymethyl)-7,8-dihydropterin. 7,8-Dihydroneopterin <=> Glycolaldehyde + 6-(Hydroxymethyl)-7,8-dihydropterin (R03504, EC 4.1.2.25). Catalysed by 7,8-dihydroneopterin aldolase/epimerase/oxygenase: Sbal223_3163.
8. 6-(Hydroxymethyl)-7,8-dihydropterin => 6-Hydroxymethyl-7,8-dihydropterin diphosphate. ATP + 6-(Hydroxymethyl)-7,8-dihydropterin <=> AMP + 6-Hydroxymethyl-7,8-dihydropterin diphosphate (R03503, EC 2.7.6.3). Catalysed by 2-amino-4-hydroxy-6-hydroxymethyldihydropteridine diphosphokinase: Sbal223_0869, Sbal223_3162.
9. From the product of step 7: 6-(Hydroxymethyl)-7,8-dihydropterin => Dihydropteroate. 6-(Hydroxymethyl)-7,8-dihydropterin + 4-Aminobenzoate <=> Dihydropteroate + H2O (R03066, EC 2.5.1.15). Catalysed by dihydropteroate synthase: Sbal223_1122.
10. From the product of step 8: 6-Hydroxymethyl-7,8-dihydropterin diphosphate => Dihydropteroate. 6-Hydroxymethyl-7,8-dihydropterin diphosphate + 4-Aminobenzoate <=> Diphosphate + Dihydropteroate (R03067, EC 2.5.1.15). Catalysed by dihydropteroate synthase: Sbal223_1122.
11. Dihydropteroate => Dihydrofolate. ATP + Dihydropteroate + L-Glutamate <=> ADP + Orthophosphate + Dihydrofolate (R02237, EC 6.3.2.12, 6.3.2.17). Catalysed by dihydrofolate synthase / folylpolyglutamate synthase: Sbal223_1618.
12. Dihydrofolate <=> Tetrahydrofolate. Tetrahydrofolate + NAD+ <=> Dihydrofolate + NADH + H+ (R00936, EC 1.5.1.3). Catalysed by dihydrofolate reductase: Sbal223_3318; dihydromonapterin reductase / dihydrofolate reductase: Sbal223_3625. Alternatively: Tetrahydrofolate + NADP+ <=> Dihydrofolate + NADPH + H+ (R00939, EC 1.5.1.3). Catalysed by dihydrofolate reductase: Sbal223_3318; dihydromonapterin reductase / dihydrofolate reductase: Sbal223_3625.

## Reaction sequence 2
1. GTP => (8S)-3',8-Cyclo-7,8-dihydroguanosine 5'-triphosphate. GTP + S-Adenosyl-L-methionine + Reduced acceptor <=> (8S)-3',8-Cyclo-7,8-dihydroguanosine 5'-triphosphate + 5'-Deoxyadenosine + L-Methionine + Acceptor (R09394, EC 4.1.99.22). Catalysed by GTP 3',8-cyclase: Sbal223_4267, Sbal223_0281.
2. (8S)-3',8-Cyclo-7,8-dihydroguanosine 5'-triphosphate => Precursor Z. (8S)-3',8-Cyclo-7,8-dihydroguanosine 5'-triphosphate + H2O <=> Precursor Z + Diphosphate (R11372, EC 4.6.1.17). Catalysed by cyclic pyranopterin monophosphate synthase: Sbal223_0282.
3. Precursor Z => Molybdopterin. Precursor Z + 2 Thiocarboxy-[sulfur-carrier protein] <=> Molybdopterin + 2 Sulfur-carrier protein (R09395, EC 2.8.1.12). Catalysed by molybdopterin synthase catalytic subunit: Sbal223_0284.
4. Molybdopterin => Adenylated molybdopterin. ATP + Molybdopterin <=> Diphosphate + Adenylated molybdopterin (R09726, EC 2.7.7.75). Catalysed by molybdopterin adenylyltransferase: Sbal223_0069.
5. Adenylated molybdopterin => Molybdoenzyme molybdenum cofactor. Adenylated molybdopterin + Molybdate <=> Molybdoenzyme molybdenum cofactor + AMP + H2O (R09735, EC 2.10.1.1). Catalysed by molybdopterin molybdotransferase: Sbal223_4266, Sbal223_0135.

## Reaction sequence 3 (genes listed for only part of it)
1. GTP => Formamidopyrimidine nucleoside triphosphate. Reaction R00428 (Sbal223_0397), as in step 1 of reaction sequence 1.
2. Formamidopyrimidine nucleoside triphosphate => 2,5-Diaminopyrimidine nucleoside triphosphate. Reaction R05046 (Sbal223_0397), as in step 2 of reaction sequence 1.
3. 2,5-Diaminopyrimidine nucleoside triphosphate => 2,5-Diamino-6-(5'-triphosphoryl-3',4'-trihydroxy-2'-oxopentyl)-amino-4-oxopyrimidine. Reaction R05048 (Sbal223_0397), as in step 3 of reaction sequence 1.
4. 2,5-Diamino-6-(5'-triphosphoryl-3',4'-trihydroxy-2'-oxopentyl)-amino-4-oxopyrimidine => 7,8-Dihydroneopterin 3'-triphosphate. Reaction R04639 (Sbal223_0397), as in step 4 of reaction sequence 1.
5. 7,8-Dihydroneopterin 3'-triphosphate => 6-Carboxy-5,6,7,8-tetrahydropterin. Reaction R09959. No gene is listed for this step.
6. 6-Carboxy-5,6,7,8-tetrahydropterin => 7-Carboxy-7-carbaguanine. 6-Carboxy-5,6,7,8-tetrahydropterin <=> 7-Carboxy-7-carbaguanine + Ammonia (R10002, EC 4.3.99.3). Catalysed by 7-carboxy-7-deazaguanine synthase: Sbal223_2268.
7. 7-Carboxy-7-carbaguanine => 7-Cyano-7-carbaguanine. 2 ATP + Ammonia + 7-Carboxy-7-carbaguanine <=> 2 AMP + 2 Diphosphate + 7-Cyano-7-carbaguanine (R09978, EC 6.3.4.20). Catalysed by 7-cyano-7-deazaguanine synthase: Sbal223_2269.
8. 7-Cyano-7-carbaguanine => 7-Aminomethyl-7-carbaguanine. 7-Aminomethyl-7-carbaguanine + 2 NADP+ <=> 7-Cyano-7-carbaguanine + 2 NADPH + 2 H+ (R07605, EC 1.7.1.13). Catalysed by 7-cyano-7-deazaguanine reductase: Sbal223_2923.

## Further reactions
- GTP => 2,5-Diamino-6-(5-phospho-D-ribosylamino)pyrimidin-4(3H)-one. GTP + 4 H2O <=> Formate + 2,5-Diamino-6-(5-phospho-D-ribosylamino)pyrimidin-4(3H)-one + 2 Orthophosphate (R00425, EC 3.5.4.25). Catalysed by GTP cyclohydrolase II: Sbal223_2690; 3,4-dihydroxy 2-butanone 4-phosphate synthase / GTP cyclohydrolase II: Sbal223_1213.
- 7,8-Dihydroneopterin 3'-triphosphate <=> 7,8-Dihydromonapterin 3'-triphosphate (R11082, EC 5.1.99.7). Catalysed by D-erythro-7,8-dihydroneopterin triphosphate epimerase: Sbal223_1684.
- 7,8-Dihydroneopterin => 7,8-Dihydroxanthopterin. 7,8-Dihydroneopterin + Oxygen <=> 7,8-Dihydroxanthopterin + Formate + Glycolaldehyde (R11037, EC 1.13.11.81). Catalysed by 7,8-dihydroneopterin aldolase/epimerase/oxygenase: Sbal223_3163.
- 7,8-Dihydroneopterin <=> 7,8-Dihydromonapterin (R11073, EC 5.1.99.8). Catalysed by 7,8-dihydroneopterin aldolase/epimerase/oxygenase: Sbal223_3163.
- 7,8-Dihydromonapterin => 5,6,7,8-Tetrahydromonapterin. 5,6,7,8-Tetrahydromonapterin + NADP+ <=> 7,8-Dihydromonapterin + NADPH + H+ (R11019, EC 1.5.1.50). Catalysed by dihydromonapterin reductase / dihydrofolate reductase: Sbal223_3625.
- Dihydrofolate <=> Folate. Dihydrofolate + NAD+ <=> Folate + NADH + H+ (R02235, EC 1.5.1.3). Catalysed by dihydrofolate reductase: Sbal223_3318.
- Folate => Tetrahydrofolate. Tetrahydrofolate + 2 NAD+ <=> Folate + 2 NADH + 2 H+ (R00937, EC 1.5.1.3). Catalysed by dihydrofolate reductase: Sbal223_3318.
- Tetrahydrofolate <=> THF-L-glutamate. ATP + Tetrahydrofolate + L-Glutamate <=> ADP + Orthophosphate + THF-L-glutamate (R00942, EC 6.3.2.17). Catalysed by dihydrofolate synthase / folylpolyglutamate synthase: Sbal223_1618.
- Folate => Tetrahydrofolate. Tetrahydrofolate + 2 NADP+ <=> Folate + 2 NADPH + 2 H+ (R00940, EC 1.5.1.3). Catalysed by dihydrofolate reductase: Sbal223_3318.
- Dihydrofolate <=> Folate. Dihydrofolate + NADP+ <=> Folate + NADPH + H+ (R02236, EC 1.5.1.3). Catalysed by dihydrofolate reductase: Sbal223_3318.
- Tetrahydrobiopterin => 4a-Hydroxytetrahydrobiopterin. L-Phenylalanine + Tetrahydrobiopterin + Oxygen <=> L-Tyrosine + 4a-Hydroxytetrahydrobiopterin (R07211, EC 1.14.16.1). Catalysed by phenylalanine-4-hydroxylase: Sbal223_2868.
- 4a-Hydroxytetrahydrobiopterin => Dihydrobiopterin. 4a-Hydroxytetrahydrobiopterin <=> Dihydrobiopterin + H2O (R04734, EC 4.2.1.96). Catalysed by 4a-hydroxytetrahydrobiopterin dehydratase: Sbal223_2867.
- 7,8-Dihydrobiopterin => Tetrahydrobiopterin. Tetrahydrobiopterin + NADP+ <=> 7,8-Dihydrobiopterin + NADPH + H+ (R11765, EC 1.5.1.3). Catalysed by dihydrofolate reductase: Sbal223_3318.
- Molybdoenzyme molybdenum cofactor => Guanylyl molybdenum cofactor. Molybdoenzyme molybdenum cofactor + GTP <=> Guanylyl molybdenum cofactor + Diphosphate (R11581, EC 2.7.7.77). Catalysed by molybdenum cofactor guanylyltransferase: Sbal223_4265.
- Molybdoenzyme molybdenum cofactor => Cytidylyl molybdenum cofactor. Molybdoenzyme molybdenum cofactor + CTP <=> Cytidylyl molybdenum cofactor + Diphosphate (R11582, EC 2.7.7.76). Catalysed by molybdenum cofactor cytidylyltransferase: Sbal223_1628.
- Chorismate => 4-Amino-4-deoxychorismate. Chorismate + L-Glutamine <=> 4-Amino-4-deoxychorismate + L-Glutamate (R01716, EC 2.6.1.85). Catalysed by para-aminobenzoate synthetase component II: Sbal223_3701; para-aminobenzoate synthetase component I: Sbal223_2376.
- 4-Amino-4-deoxychorismate => 4-Aminobenzoate. 4-Amino-4-deoxychorismate <=> 4-Aminobenzoate + Pyruvate (R05553, EC 4.1.3.38). Catalysed by 4-amino-4-deoxychorismate lyase: Sbal223_1890.
- THF-polyglutamate <=> THF-polyglutamate. ATP + THF-polyglutamate(n) + L-Glutamate <=> ADP + Orthophosphate + THF-polyglutamate(n+1) (R04241, EC 6.3.2.17). Catalysed by dihydrofolate synthase / folylpolyglutamate synthase: Sbal223_1618.

The pathway described above: Folate biosynthesis - Shewanella baltica OS223
KEGG pathway sbp00790
Class: Metabolism > Metabolism of cofactors and vitamins

## Modules complete in this genome
- Tetrahydrofolate biosynthesis, GTP => THF (M00126)
- Molybdenum cofactor biosynthesis, GTP => molybdenum cofactor (M00880)
